AGORA2 Staphylococcus epidermidis 14 1 R1 SE: Citric acid cycle
Organism: Staphylococcus epidermidis 14 1 R1 SE
22 reactions and 32 genes.

reaction | equation | compartment | EC | gene rule | PMID
aconitase (half-reaction A, Citrate hydro-lyase) | Citrate <=> cis-Aconitate + H2O | cytosol | 4.2.1.3 | unknown gene and (WP_002475187.1 or HMPREF9956_RS02795) | -
aconitase (half-reaction B, Isocitrate hydro-lyase) | cis-Aconitate + H2O <=> Isocitrate | cytosol | 4.2.1.3 | (WP_002475187.1 or HMPREF9956_RS02795) and unknown gene | -
isocitrate dehydrogenase NAD irreversible | Isocitrate + NAD+ => 2-Oxoglutarate + CO2 + NADH | cytosol | - | - | -
2-oxoglutarate synthase (rev) | CO2 + Reduced ferredoxin + Succinyl-CoA <=> 2-Oxoglutarate + CoA + Oxidized ferredoxin + H+ | cytosol | 1.2.7.3 | 1000590.6.2030_14.peg or 1000590.6.2031_15.peg | -
2-oxoglutarate dehydrogenase | 2-Oxoglutarate + H+ + Thiamine diphosphate => 3-Carboxy-1-hydroxypropyl-ThPP + CO2 | cytosol | 1.2.4.2 | 1000590.6.2175_12.peg or 1000590.6.2176_11.peg | -
3-Carboxy-1-hydroxypropyl-ThPP:lipoamide | 3-Carboxy-1-hydroxypropyl-ThPP + lipoamide <=> S-Succinyldihydrolipoamide + Thiamine diphosphate | cytosol | 1.2.4.2 | 1000590.6.2175_12.peg or 1000590.6.2176_11.peg | -
Isocitrate Dehydrogenase (NADP) | Isocitrate + NADP+ => 2-Oxoglutarate + CO2 + NADPH | cytosol | 1.1.1.42 | 1000590.6.2208_7.peg | -
Oxaloacetate synthase, reversible | Citrate + CoA + H+ <=> Acetyl-CoA + H2O + Oxaloacetate | cytosol | 2.3.3.1, 2.3.3.3, 4.1.3.7 | 1000590.6.2209.peg | -
Malate Dehydrogenase | L-malate + NAD+ <=> H+ + NADH + Oxaloacetate | cytosol | 1.1.1.299, 1.1.1.37 | 1000590.6.2457_38.peg | -
ITP oxaloacetate carboxy lyase adding ITP phosphoenolpyruvate forming, irreversible | ITP(3-) + Oxaloacetate => CO2 + IDP(3-) + Phosphoenolpyruvate | cytosol | - | HMPREF9956_RS01950 or WP_002475094.1 | -
phosphoenolpyruvate carboxykinase | ATP + Oxaloacetate => ADP + CO2 + Phosphoenolpyruvate | cytosol | 4.1.1.49 | 1000590.6.2392_20.peg or 1000590.6.2393_20.peg | -
succinate dehyrdogenase | FADH2 + Ubiquinone-8 <=> FAD + Ubiquinol-8 | cytosol | 1.3.99.1 | (HMPREF9956_RS09195 and (WP_002475940.1 or HMPREF9956_RS09190)) or HMPREF9956_RS09185 | -
fumarate reductase | Fumarate + Ubiquinol-8 => Ubiquinone-8 + Succinate | cytosol | 1.3.99.1 | - | -
succinate dehydrogenase | FAD + Succinate <=> FADH2 + Fumarate | cytosol | 1.3.5.2 | HMPREF9956_RS09185 and HMPREF9956_RS09195 and (HMPREF9956_RS09190 or WP_002475940.1) | -
Fumarase | Fumarate + H2O <=> L-malate | cytosol | 4.2.1.2 | 1000590.6.2058_36.peg | -
(S)-Malate:FAD oxidoreductase, irreversible | FAD + L-malate => FADH2 + Oxaloacetate | cytosol | - | WP_002458072.1 or HMPREF9956_RS06755 or WP_002458449.1 or WP_002475285.1 or HMPREF9956_RS04875 or HMPREF9956_RS00455 or HMPREF9956_RS03890 | -
Malate dehydrogenase (ubiquinone 8 as acceptor) | L-malate + Ubiquinone-8 => Oxaloacetate + Ubiquinol-8 | cytosol | 1.1.5.4 | 1000590.6.1347_40.peg or 1000590.6.779_40.peg | -
Malate dehydrogenase (menaquinone 8 as acceptor) | L-malate + Menaquinone 8 => Menaquinol 8 + Oxaloacetate | cytosol | 1.1.5.4 | 1000590.6.1347_40.peg or 1000590.6.779_40.peg | -
succinate dehydrogenase (irreversible) | Ubiquinone-8 + Succinate => Fumarate + Ubiquinol-8 | cytosol | 1.3.5.2 | 1000590.6.1850_32.peg or 1000590.6.1851_27.peg or 1000590.6.1852_28.peg | -
succinate dehydrogenase (irreversible) (menaquinone8) | Menaquinone 8 + Succinate => Fumarate + Menaquinol 8 | cytosol | - | 1000590.6.1850_32.peg or 1000590.6.1851_27.peg or 1000590.6.1852_28.peg | -
succinyl-CoA synthetase (ADP-forming) | ATP + CoA + Succinate <=> ADP + phosphate + Succinyl-CoA | cytosol | 6.2.1.5 | 1000590.6.696_21.peg or 1000590.6.697_20.peg | -
succinyl-CoA:enzyme N6-(dihydrolipoyl)lysine S-succinyltransferase, irreversible | dihydrolipoamide + Succinyl-CoA => S-Succinyldihydrolipoamide + CoA | cytosol | - | 1000590.6.2175_12.peg or 1000590.6.2176_11.peg | -

Genes: 1000590.6.2175_12.peg, 1000590.6.2176_11.peg, WP_002475187.1, HMPREF9956_RS02795, 1000590.6.2058_36.peg, 1000590.6.2208_7.peg, WP_002458072.1, HMPREF9956_RS06755, WP_002458449.1, WP_002475285.1, HMPREF9956_RS04875, HMPREF9956_RS00455, HMPREF9956_RS03890, 1000590.6.2457_38.peg, 1000590.6.1347_40.peg, 1000590.6.779_40.peg, HMPREF9956_RS01950, WP_002475094.1, 1000590.6.2209.peg, 1000590.6.2030_14.peg, 1000590.6.2031_15.peg, 1000590.6.2392_20.peg, 1000590.6.2393_20.peg, HMPREF9956_RS09185, HMPREF9956_RS09195, HMPREF9956_RS09190, WP_002475940.1, 1000590.6.1850_32.peg, 1000590.6.1851_27.peg, 1000590.6.1852_28.peg, 1000590.6.696_21.peg, 1000590.6.697_20.peg